One subsystem of SRR9274601.asm1 (Gibbons-Lab/2021_microbiome_course_data), a genome-scale metabolic model of an organism or community that the file does not name: 7 reactions and 8 genes.
The model file names no subsystems; reactions are grouped by the subsystem or pathway that their identifiers have in BiGG, VMH, KEGG or MetaCyc, so a group may be only a fragment of its pathway.

reaction | equation | compartment | EC | gene rule | PMID
Aldehyde dehydrogenase  formaldehyde  NAD | Formaldehyde + H2O + Nicotinamide adenine dinucleotide → Formate + 2 H+ + Nicotinamide adenine dinucleotide - reduced | cytosol | 1.2.1.46 | k141_170_60 or k141_64_112 | -
CYTBD2 | 2 H+ [cytosol] + Menaquinol 8 [cytosol] + 0.5 O2 [cytosol] → H2O [cytosol] + 2 H+ [extracellular space] + Menaquinone 8 [cytosol] | several | - | k141_246_12 | -
MYCTR | 2 Mycothiol (reduced) + Nicotinamide adenine dinucleotide phosphate ⇌ H+ + Mycothiol (oxidized - dimer) + Nicotinamide adenine dinucleotide phosphate - reduced | cytosol | - | k141_203_13 | -
MYCTR2 | Oxidized glutathione + 2 Mycothiol (reduced) → 2 Reduced glutathione + Mycothiol (oxidized - dimer) | cytosol | - | k141_203_13 | -
Nitronate Monooxygenase | Ethanolamine + Reduced FMN + O2 → Acetaldehyde + FMN C17H19N4O9P + Nitrite + 6 H+ | cytosol | - | k141_39_10 or k141_90_1 | -
CMCBTFL | Carboxymycobactin T (R=8 carbon, final carbon is carboxyl group) [cytosol] + Iron (Fe3+) [extracellular space] → Iron(III) chelated carboxymycobactin T (R=8 carbon, final carbon is carboxyl group) [cytosol] | several | - | k141_106_10 and k141_106_11 | -
CMCBTFU | Iron(III) chelated carboxymycobactin T (R=8 carbon, final carbon is carboxyl group) → Carboxymycobactin T (R=8 carbon, final carbon is carboxyl group) + Iron (Fe3+) + H+ | cytosol | - | k141_106_10 and k141_106_11 | -

Subsystem: Redox Metabolism